KBase model GCF_000013085.1: Fructose and mannose metabolism
Organism: Rhodospirillum rubrum ATCC 11170
6 reactions and 7 genes.
The model file names no subsystems; reactions are grouped by the subsystem or pathway that their identifiers have in BiGG, VMH, KEGG or MetaCyc, so a group may be only a fragment of its pathway.

reaction | equation | compartment | EC | gene rule | PMID
rxn01492_c0: ATP:D-fructose-1-phosphate 6-phosphotransferase | ATP + D-fructose-1-phosphate <=> ADP + H+ + D-fructose-1,6-bisphosphate | cytosol | 2.7.1.56 | Rru_A1971 | -
rxn01870_c0: D-Fructose 1-phosphate D-glyceraldehyde-3-phosphate-lyase | D-fructose-1-phosphate <=> Glycerone-phosphate + D-Glyceraldehyde | cytosol | 4.1.2.13 | Rru_A0596 | -
rxn03962_c0: GDP-L-fucose:NADP+ 4-oxidoreductase (3,5-epimerizing) | NADP + GDP-L-fucose <=> NADPH + H+ + GDP-4-dehydro-D-rhamnose | cytosol | 1.1.1.271 | Rru_A0254 | -
rxn01329_c0: D-Mannose 6-phosphate 1,6-phosphomutase | D-mannose-6-phosphate <=> D-Mannose1-phosphate | cytosol | 5.4.2.8 | Rru_B0045 | -
rxn00640_c0: GDP:D-mannose-1-phosphate guanylyltransferase | GDP + D-Mannose1-phosphate <=> Phosphate + GDP-mannose | cytosol | 2.7.7.22 | Rru_B0046 | -
rxn00642_c0: GDP-mannose 4,6-hydro-lyase (GDP-4-dehydro-6-deoxy-D-mannose-forming) | GDP-mannose => H2O + GDP-4-dehydro-D-rhamnose | cytosol | 4.2.1.47 | Rru_B0047 and Rru_A0253 | -